A KEGG organism pathway
Organism: Atribacter laminatus (Prokaryotes > Bacteria > Atribacterota > Atribacter) (part 1 of 2)
Genes are placed on KEGG's reference pathway by orthology. The organism may not use every step.

[Reaction sequence 1]
1) Pyruvate <=> (S)-2-Acetolactate. (S)-2-Acetolactate + CO2 <=> 2 Pyruvate (R00226, EC 2.2.1.6). Catalysed by acetolactate synthase I/II/III large subunit: ilvB_1 (RT761_00764), ilvB_2 (RT761_02050); acetolactate synthase I/III small subunit: ilvH (RT761_00765).
2) (S)-2-Acetolactate <=> 3-Hydroxy-3-methyl-2-oxobutanoic acid (R05071, EC 1.1.1.86). Catalysed by ketol-acid reductoisomerase: ilvC (RT761_00766).
3) 3-Hydroxy-3-methyl-2-oxobutanoic acid <=> (R)-2,3-Dihydroxy-3-methylbutanoate. (R)-2,3-Dihydroxy-3-methylbutanoate + NADP+ <=> 3-Hydroxy-3-methyl-2-oxobutanoic acid + NADPH + H+ (R04440, EC 1.1.1.86). Catalysed by ketol-acid reductoisomerase: ilvC.
Alternative to steps 2-3: (S)-2-Acetolactate => (R)-2,3-Dihydroxy-3-methylbutanoate. (R)-2,3-Dihydroxy-3-methylbutanoate + NADP+ <=> (S)-2-Acetolactate + NADPH + H+ (R04439, EC 1.1.1.86). Catalysed by ketol-acid reductoisomerase: ilvC.
4) (R)-2,3-Dihydroxy-3-methylbutanoate <=> 3-Methyl-2-oxobutanoic acid. (R)-2,3-Dihydroxy-3-methylbutanoate <=> 3-Methyl-2-oxobutanoic acid + H2O (R04441, EC 4.2.1.9). Catalysed by dihydroxy-acid dehydratase: ilvD_1 (RT761_00691), ilvD_2 (RT761_00763).
5) 3-Methyl-2-oxobutanoic acid <=> L-Valine. L-Valine + 2-Oxoglutarate <=> 3-Methyl-2-oxobutanoic acid + L-Glutamate (R01214, EC 2.6.1.42). Catalysed by branched-chain amino acid aminotransferase: ilvE (RT761_00340).
6) New starting compound: 2-Oxobutanoate <=> (S)-2-Aceto-2-hydroxybutanoate. Pyruvate + 2-Oxobutanoate <=> (S)-2-Aceto-2-hydroxybutanoate + CO2 (R08648, EC 2.2.1.6). Catalysed by acetolactate synthase I/II/III large subunit: ilvB_1, ilvB_2; acetolactate synthase I/III small subunit: ilvH.
7) (S)-2-Aceto-2-hydroxybutanoate <=> (R)-3-Hydroxy-3-methyl-2-oxopentanoate (R05069, EC 1.1.1.86). Catalysed by ketol-acid reductoisomerase: ilvC.
8) (R)-3-Hydroxy-3-methyl-2-oxopentanoate <=> (R)-2,3-Dihydroxy-3-methylpentanoate. (R)-2,3-Dihydroxy-3-methylpentanoate + NADP+ <=> (R)-3-Hydroxy-3-methyl-2-oxopentanoate + NADPH + H+ (R05068, EC 1.1.1.86). Catalysed by ketol-acid reductoisomerase: ilvC.
9) (R)-2,3-Dihydroxy-3-methylpentanoate <=> (S)-3-Methyl-2-oxopentanoic acid. (R)-2,3-Dihydroxy-3-methylpentanoate <=> (S)-3-Methyl-2-oxopentanoic acid + H2O (R05070, EC 4.2.1.9). Catalysed by dihydroxy-acid dehydratase: ilvD_1, ilvD_2.
10) (S)-3-Methyl-2-oxopentanoic acid <=> L-Isoleucine. L-Isoleucine + 2-Oxoglutarate <=> (S)-3-Methyl-2-oxopentanoic acid + L-Glutamate (R02199, EC 2.6.1.42). Catalysed by branched-chain amino acid aminotransferase: ilvE.

[Reaction sequence 2]
1) 5-Phospho-alpha-D-ribose 1-diphosphate <=> 1-(5-Phospho-D-ribosyl)-ATP. 1-(5-Phospho-D-ribosyl)-ATP + Diphosphate <=> ATP + 5-Phospho-alpha-D-ribose 1-diphosphate (R01071, EC 2.4.2.17). Catalysed by ATP phosphoribosyltransferase: hisG (RT761_02028); ATP phosphoribosyltransferase regulatory subunit: hisZ (RT761_02029).
2) 1-(5-Phospho-D-ribosyl)-ATP <=> Phosphoribosyl-AMP. 1-(5-Phospho-D-ribosyl)-ATP + H2O <=> Phosphoribosyl-AMP + Diphosphate (R04035, EC 3.6.1.31). Catalysed by phosphoribosyl-AMP cyclohydrolase / phosphoribosyl-ATP pyrophosphohydrolase: hisI (RT761_00191).
3) Phosphoribosyl-AMP <=> 5-(5-Phospho-D-ribosylaminoformimino)-1-(5-phosphoribosyl)-imidazole-4-carboxamide. Phosphoribosyl-AMP + H2O <=> 5-(5-Phospho-D-ribosylaminoformimino)-1-(5-phosphoribosyl)-imidazole-4-carboxamide (R04037, EC 3.5.4.19). Catalysed by phosphoribosyl-AMP cyclohydrolase / phosphoribosyl-ATP pyrophosphohydrolase: hisI.
4) 5-(5-Phospho-D-ribosylaminoformimino)-1-(5-phosphoribosyl)-imidazole-4-carboxamide <=> N-(5'-Phospho-D-1'-ribulosylformimino)-5-amino-1-(5''-phospho-D-ribosyl)-4-imidazolecarboxamide (R04640, EC 5.3.1.16). Catalysed by phosphoribosylformimino-5-aminoimidazole carboxamide ribotide isomerase: hisA (RT761_00189).
5) N-(5'-Phospho-D-1'-ribulosylformimino)-5-amino-1-(5''-phospho-D-ribosyl)-4-imidazolecarboxamide <=> D-erythro-1-(Imidazol-4-yl)glycerol 3-phosphate. N-(5'-Phospho-D-1'-ribulosylformimino)-5-amino-1-(5''-phospho-D-ribosyl)-4-imidazolecarboxamide + L-Glutamine <=> D-erythro-1-(Imidazol-4-yl)glycerol 3-phosphate + 1-(5'-Phosphoribosyl)-5-amino-4-imidazolecarboxamide + L-Glutamate (R04558, EC 4.3.2.10). Catalysed by imidazole glycerol-phosphate synthase subunit HisF: hisF (RT761_00190); imidazole glycerol-phosphate synthase subunit HisH: hisH (RT761_00188).
6) D-erythro-1-(Imidazol-4-yl)glycerol 3-phosphate <=> 3-(Imidazol-4-yl)-2-oxopropyl phosphate. D-erythro-1-(Imidazol-4-yl)glycerol 3-phosphate <=> 3-(Imidazol-4-yl)-2-oxopropyl phosphate + H2O (R03457, EC 4.2.1.19). Catalysed by imidazoleglycerol-phosphate dehydratase: hisB (RT761_00187).
7) 3-(Imidazol-4-yl)-2-oxopropyl phosphate <=> L-Histidinol phosphate. L-Histidinol phosphate + 2-Oxoglutarate <=> 3-(Imidazol-4-yl)-2-oxopropyl phosphate + L-Glutamate (R03243, EC 2.6.1.9). Catalysed by histidinol-phosphate aminotransferase: hisC (RT761_02773).
8) L-Histidinol phosphate <=> L-Histidinol. L-Histidinol phosphate + H2O <=> L-Histidinol + Orthophosphate (R03013, EC 3.1.3.15). Catalysed by histidinol-phosphatase (PHP family): hisK (RT761_02005).
9) L-Histidinol <=> L-Histidinal. L-Histidinol + NAD+ <=> L-Histidinal + NADH + H+ (R03012, EC 1.1.1.23). Catalysed by histidinol dehydrogenase: hisD (RT761_02027).
10) L-Histidinal <=> L-Histidine. L-Histidinal + H2O + NAD+ <=> L-Histidine + NADH + H+ (R01163, EC 1.1.1.23). Catalysed by histidinol dehydrogenase: hisD.

[Reaction sequence 3]
1) L-Aspartate <=> 4-Phospho-L-aspartate. ATP + L-Aspartate <=> ADP + 4-Phospho-L-aspartate (R00480, EC 2.7.2.4). Catalysed by aspartate kinase: lysC_1 (RT761_00174), lysC_2 (RT761_01484).
2) 4-Phospho-L-aspartate <=> L-Aspartate 4-semialdehyde. L-Aspartate 4-semialdehyde + Orthophosphate + NADP+ <=> 4-Phospho-L-aspartate + NADPH + H+ (R02291, EC 1.2.1.11). Catalysed by aspartate-semialdehyde dehydrogenase: asd (RT761_00173).
3) L-Aspartate 4-semialdehyde <=> (2S,4S)-4-Hydroxy-2,3,4,5-tetrahydrodipicolinate. L-Aspartate 4-semialdehyde + Pyruvate <=> (2S,4S)-4-Hydroxy-2,3,4,5-tetrahydrodipicolinate + H2O (R10147, EC 4.3.3.7). Catalysed by 4-hydroxy-tetrahydrodipicolinate synthase: dapA (RT761_01485).
4) (2S,4S)-4-Hydroxy-2,3,4,5-tetrahydrodipicolinate <=> 2,3,4,5-Tetrahydrodipicolinate. 2,3,4,5-Tetrahydrodipicolinate + NAD+ + H2O <=> (2S,4S)-4-Hydroxy-2,3,4,5-tetrahydrodipicolinate + NADH + H+ (R04198, EC 1.17.1.8). Catalysed by 4-hydroxy-tetrahydrodipicolinate reductase: dapB (RT761_01481). Alternatively: 2,3,4,5-Tetrahydrodipicolinate + NADP+ + H2O <=> (2S,4S)-4-Hydroxy-2,3,4,5-tetrahydrodipicolinate + NADPH + H+ (R04199, EC 1.17.1.8). Catalysed by 4-hydroxy-tetrahydrodipicolinate reductase: dapB.
5) 2,3,4,5-Tetrahydrodipicolinate <=> LL-2,6-Diaminoheptanedioate. LL-2,6-Diaminoheptanedioate + 2-Oxoglutarate <=> 2,3,4,5-Tetrahydrodipicolinate + L-Glutamate + H2O (R07613, EC 2.6.1.83). Catalysed by LL-diaminopimelate aminotransferase: dapL (RT761_01483).
6) LL-2,6-Diaminoheptanedioate <=> meso-2,6-Diaminoheptanedioate (R02735, EC 5.1.1.7). Catalysed by diaminopimelate epimerase: dapF (RT761_01482).
7) meso-2,6-Diaminoheptanedioate <=> L-Lysine. meso-2,6-Diaminoheptanedioate <=> L-Lysine + CO2 (R00451, EC 4.1.1.20). Catalysed by diaminopimelate decarboxylase: lysA (RT761_01480).

[Reaction sequence 4]
1) L-Aspartate <=> 4-Phospho-L-aspartate. Reaction R00480 (lysC_1, lysC_2), as in step 1 of reaction sequence 3.
2) 4-Phospho-L-aspartate <=> L-Aspartate 4-semialdehyde. Reaction R02291 (asd), as in step 2 of reaction sequence 3.
3) L-Aspartate 4-semialdehyde <=> L-Homoserine. L-Homoserine + NAD+ <=> L-Aspartate 4-semialdehyde + NADH + H+ (R01773, EC 1.1.1.3). Catalysed by homoserine dehydrogenase: hom (RT761_02707). Alternatively: L-Homoserine + NADP+ <=> L-Aspartate 4-semialdehyde + NADPH + H+ (R01775, EC 1.1.1.3). Catalysed by homoserine dehydrogenase: hom.
4) L-Homoserine <=> O-Phospho-L-homoserine. ATP + L-Homoserine <=> ADP + O-Phospho-L-homoserine (R01771, EC 2.7.1.39). Catalysed by homoserine kinase: thrB (RT761_00175).
5) O-Phospho-L-homoserine <=> L-Threonine. O-Phospho-L-homoserine + H2O <=> L-Threonine + Orthophosphate (R01466, EC 4.2.3.1). Catalysed by threonine synthase: thrC (RT761_00176).

[Reaction sequence 5]
1) 3-Methyl-2-oxobutanoic acid + Acetyl-CoA <=> alpha-Isopropylmalate. alpha-Isopropylmalate + CoA <=> Acetyl-CoA + 3-Methyl-2-oxobutanoic acid + H2O (R01213, EC 2.3.3.13). Catalysed by 2-isopropylmalate synthase: leuA (RT761_00767), cimA (RT761_02767).
2) alpha-Isopropylmalate <=> (2R,3S)-3-Isopropylmalate. alpha-Isopropylmalate <=> 2-Isopropylmaleate + H2O (R03968, EC 4.2.1.33). Catalysed by 3-isopropylmalate/(R)-2-methylmalate dehydratase large subunit: dmdA_1 (RT761_00768), dmdA_2 (RT761_02159); 3-isopropylmalate/(R)-2-methylmalate dehydratase small subunit: dmdB_1 (RT761_00769), dmdB_2 (RT761_02160). Then: (2R,3S)-3-Isopropylmalate <=> 2-Isopropylmaleate + H2O (R04001, EC 4.2.1.33). Catalysed by 3-isopropylmalate/(R)-2-methylmalate dehydratase large subunit: dmdA_1, dmdA_2; 3-isopropylmalate/(R)-2-methylmalate dehydratase small subunit: dmdB_1, dmdB_2.
3) (2R,3S)-3-Isopropylmalate => 4-Methyl-2-oxopentanoate. (2R,3S)-3-Isopropylmalate + NAD+ <=> (2S)-2-Isopropyl-3-oxosuccinate + NADH + H+ (R04426, EC 1.1.1.85). Catalysed by 3-isopropylmalate dehydrogenase: leuB (RT761_00777). Then: 4-Methyl-2-oxopentanoate + CO2 <=> (2S)-2-Isopropyl-3-oxosuccinate (R01652). Non-enzymatic.

[Reaction sequence 6]
1) L-Serine <=> O-Acetyl-L-serine. L-Serine + Acetyl-CoA <=> O-Acetyl-L-serine + CoA (R00586, EC 2.3.1.30). Catalysed by serine O-acetyltransferase: cysE (RT761_00403).
2) O-Acetyl-L-serine + Hydrogen sulfide <=> L-Cysteine. O-Acetyl-L-serine + Hydrogen sulfide <=> L-Cysteine + Acetate (R00897, EC 2.5.1.47). Catalysed by cysteine synthase: cysK1 (RT761_00971).

[Reaction sequence 7 (genes listed for only part of it)]
1) D-Glyceraldehyde 3-phosphate + Pyruvate <=> 1-Deoxy-D-xylulose 5-phosphate. Reaction R05636. No gene is listed for this step.
2) 1-Deoxy-D-xylulose 5-phosphate <=> 2-C-Methyl-D-erythritol 4-phosphate. 2-C-Methyl-D-erythritol 4-phosphate + NADP+ <=> 1-Deoxy-D-xylulose 5-phosphate + NADPH + H+ (R05688, EC 1.1.1.267). Catalysed by 1-deoxy-D-xylulose-5-phosphate reductoisomerase: dxr (RT761_02514).
3) 2-C-Methyl-D-erythritol 4-phosphate <=> 4-(Cytidine 5'-diphospho)-2-C-methyl-D-erythritol. 2-C-Methyl-D-erythritol 4-phosphate + CTP <=> 4-(Cytidine 5'-diphospho)-2-C-methyl-D-erythritol + Diphosphate (R05633, EC 2.7.7.60). Catalysed by 2-C-methyl-D-erythritol 4-phosphate cytidylyltransferase: ispD (RT761_00207).
4) 4-(Cytidine 5'-diphospho)-2-C-methyl-D-erythritol <=> 2-Phospho-4-(cytidine 5'-diphospho)-2-C-methyl-D-erythritol. 4-(Cytidine 5'-diphospho)-2-C-methyl-D-erythritol + ATP <=> 2-Phospho-4-(cytidine 5'-diphospho)-2-C-methyl-D-erythritol + ADP (R05634, EC 2.7.1.148). Catalysed by 4-diphosphocytidyl-2-C-methyl-D-erythritol kinase: ispE (RT761_02066).
5) 2-Phospho-4-(cytidine 5'-diphospho)-2-C-methyl-D-erythritol <=> 2-C-Methyl-D-erythritol 2,4-cyclodiphosphate. 2-Phospho-4-(cytidine 5'-diphospho)-2-C-methyl-D-erythritol <=> 2-C-Methyl-D-erythritol 2,4-cyclodiphosphate + CMP (R05637, EC 4.6.1.12). Catalysed by 2-C-methyl-D-erythritol 2,4-cyclodiphosphate synthase: ispF (RT761_00206).
6) 2-C-Methyl-D-erythritol 2,4-cyclodiphosphate <=> 1-Hydroxy-2-methyl-2-butenyl 4-diphosphate. 2-C-Methyl-D-erythritol 2,4-cyclodiphosphate + 2 Reduced ferredoxin <=> 1-Hydroxy-2-methyl-2-butenyl 4-diphosphate + H2O + 2 Oxidized ferredoxin (R08689, EC 1.17.7.1). Catalysed by (E)-4-hydroxy-3-methylbut-2-enyl-diphosphate synthase: ispG (RT761_02512). Alternatively: 1-Hydroxy-2-methyl-2-butenyl 4-diphosphate + H2O + Oxidized flavodoxin <=> 2-C-Methyl-D-erythritol 2,4-cyclodiphosphate + Reduced flavodoxin (R10859, EC 1.17.7.3). Catalysed by (E)-4-hydroxy-3-methylbut-2-enyl-diphosphate synthase: ispG.
7) 1-Hydroxy-2-methyl-2-butenyl 4-diphosphate <=> Isopentenyl diphosphate. 1-Hydroxy-2-methyl-2-butenyl 4-diphosphate + 2 Reduced ferredoxin + 2 H+ <=> Isopentenyl diphosphate + 2 Oxidized ferredoxin + H2O (R05884, EC 1.17.7.4). Catalysed by 4-hydroxy-3-methylbut-2-en-1-yl diphosphate reductase: ispH (RT761_02525).
8) Isopentenyl diphosphate <=> Dimethylallyl diphosphate. Reaction R01123. No gene is listed for this step.

[Reaction sequence 8 (genes listed for only part of it)]
1) Phosphoenolpyruvate + D-Erythrose 4-phosphate <=> 2-Dehydro-3-deoxy-D-arabino-heptonate 7-phosphate. Phosphoenolpyruvate + D-Erythrose 4-phosphate + H2O <=> 2-Dehydro-3-deoxy-D-arabino-heptonate 7-phosphate + Orthophosphate (R01826, EC 2.5.1.54). Catalysed by 3-deoxy-7-phosphoheptulonate synthase: aroF_1 (RT761_02123), aroF_2 (RT761_02649).
2) 2-Dehydro-3-deoxy-D-arabino-heptonate 7-phosphate <=> 3-Dehydroquinate. 2-Dehydro-3-deoxy-D-arabino-heptonate 7-phosphate <=> 3-Dehydroquinate + Orthophosphate (R03083, EC 4.2.3.4). Catalysed by 3-dehydroquinate synthase: aroB (RT761_02551).
3) 3-Dehydroquinate <=> 3-Dehydroshikimate. 3-Dehydroquinate <=> 3-Dehydroshikimate + H2O (R03084, EC 4.2.1.10). Catalysed by 3-dehydroquinate dehydratase II: yqhS (RT761_02550).
4) 3-Dehydroshikimate <=> Shikimate. Reaction R02413. No gene is listed for this step.
5) Shikimate <=> Shikimate 3-phosphate. ATP + Shikimate <=> ADP + Shikimate 3-phosphate (R02412, EC 2.7.1.71). Catalysed by shikimate kinase: aroK (RT761_02552).
6) Shikimate 3-phosphate <=> 5-O-(1-Carboxyvinyl)-3-phosphoshikimate. Phosphoenolpyruvate + Shikimate 3-phosphate <=> Orthophosphate + 5-O-(1-Carboxyvinyl)-3-phosphoshikimate (R03460, EC 2.5.1.19). Catalysed by 3-phosphoshikimate 1-carboxyvinyltransferase: aroA1 (RT761_02527).
7) 5-O-(1-Carboxyvinyl)-3-phosphoshikimate <=> Chorismate. 5-O-(1-Carboxyvinyl)-3-phosphoshikimate <=> Chorismate + Orthophosphate (R01714, EC 4.2.3.5). Catalysed by chorismate synthase: aroC (RT761_02646).

[Reaction sequence 9]
1) Chorismate <=> Anthranilate. Chorismate + Ammonia <=> Anthranilate + Pyruvate + H2O (R00985, EC 4.1.3.27). Catalysed by anthranilate synthase component I: trpE (RT761_00049). Alternatively: Chorismate + L-Glutamine <=> Anthranilate + Pyruvate + L-Glutamate (R00986, EC 4.1.3.27). Catalysed by anthranilate synthase component I: trpE.
2) Anthranilate <=> N-(5-Phospho-D-ribosyl)anthranilate. N-(5-Phospho-D-ribosyl)anthranilate + Diphosphate <=> Anthranilate + 5-Phospho-alpha-D-ribose 1-diphosphate (R01073, EC 2.4.2.18). Catalysed by anthranilate phosphoribosyltransferase: trpD2 (RT761_00047).
3) N-(5-Phospho-D-ribosyl)anthranilate <=> 1-(2-Carboxyphenylamino)-1-deoxy-D-ribulose 5-phosphate (R03509, EC 5.3.1.24). Catalysed by phosphoribosylanthranilate isomerase: trpF (RT761_00045).
4) 1-(2-Carboxyphenylamino)-1-deoxy-D-ribulose 5-phosphate <=> Indoleglycerol phosphate. 1-(2-Carboxyphenylamino)-1-deoxy-D-ribulose 5-phosphate <=> Indoleglycerol phosphate + CO2 + H2O (R03508, EC 4.1.1.48). Catalysed by indole-3-glycerol phosphate synthase: trpC (RT761_00046).
5) Indoleglycerol phosphate <=> L-Tryptophan. L-Serine + Indoleglycerol phosphate <=> L-Tryptophan + D-Glyceraldehyde 3-phosphate + H2O (R02722, EC 4.2.1.20). Catalysed by tryptophan synthase alpha chain: trpA (RT761_01734); tryptophan synthase beta chain: trpB_3 (RT761_01733); tryptophan synthase beta chain: trpB_1 (RT761_00052), trpB_2 (RT761_01582).

[Reaction sequence 10 (genes listed for only part of it)]
1) Ammonia <=> L-Glutamine. ATP + L-Glutamate + Ammonia <=> ADP + Orthophosphate + L-Glutamine (R00253, EC 6.3.1.2). Catalysed by glutamine synthetase: glnA_1 (RT761_00184), glnA_2 (RT761_01492).
2) L-Glutamine <=> Carbamoyl phosphate. 2 ATP + L-Glutamine + HCO3- + H2O <=> 2 ADP + Orthophosphate + L-Glutamate + Carbamoyl phosphate (R00575, EC 6.3.5.5). Catalysed by carbamoyl-phosphate synthase large subunit: carB (RT761_01537); carbamoyl-phosphate synthase small subunit: carA (RT761_01536).
3) Carbamoyl phosphate <=> L-Citrulline. Carbamoyl phosphate + L-Ornithine <=> Orthophosphate + L-Citrulline (R01398, EC 2.1.3.3). Catalysed by ornithine carbamoyltransferase: argF (RT761_02436).
4) L-Citrulline <=> N-(L-Arginino)succinate. ATP + L-Citrulline + L-Aspartate <=> AMP + Diphosphate + N-(L-Arginino)succinate (R01954, EC 6.3.4.5). Catalysed by argininosuccinate synthase: argG (RT761_01490).
5) N-(L-Arginino)succinate <=> L-Arginine. N-(L-Arginino)succinate <=> Fumarate + L-Arginine (R01086, EC 4.3.2.1). Catalysed by argininosuccinate lyase: argH (RT761_01491).
6) L-Arginine <=> CO2 + Ammonia. Reaction R13308. No gene is listed for this step.

[Reaction sequence 11]
1) Dimethylallyl diphosphate + Isopentenyl diphosphate <=> Geranyl diphosphate. Dimethylallyl diphosphate + Isopentenyl diphosphate <=> Diphosphate + Geranyl diphosphate (R01658, EC 2.5.1.1). Catalysed by geranylgeranyl diphosphate synthase, type II: RT761_02545.
2) Geranyl diphosphate + Isopentenyl diphosphate <=> trans,trans-Farnesyl diphosphate. Geranyl diphosphate + Isopentenyl diphosphate <=> Diphosphate + trans,trans-Farnesyl diphosphate (R02003, EC 2.5.1.10). Catalysed by geranylgeranyl diphosphate synthase, type II: RT761_02545.
3) trans,trans-Farnesyl diphosphate + Isopentenyl diphosphate <=> Geranylgeranyl diphosphate. trans,trans-Farnesyl diphosphate + Isopentenyl diphosphate <=> Diphosphate + Geranylgeranyl diphosphate (R02061, EC 2.5.1.29). Catalysed by geranylgeranyl diphosphate synthase, type II: RT761_02545.

[Reaction sequence 12 (genes listed for only part of it)]
1) D-Glucose 1-phosphate <=> ADP-glucose. ATP + D-Glucose 1-phosphate <=> Diphosphate + ADP-glucose (R00948, EC 2.7.7.27). Catalysed by glucose-1-phosphate adenylyltransferase: glgC_1 (RT761_02755), glgC_2 (RT761_02761).
2) ADP-glucose <=> Amylose. ADP-glucose + Amylose <=> ADP + Amylose (R02421, EC 2.4.1.21). Catalysed by starch synthase: glgA (RT761_02460).
3) Amylose <=> Starch (R02110, EC 2.4.1.18). Catalysed by 1,4-alpha-glucan branching enzyme: glgB_2 (RT761_01326).
4) Starch <=> Maltodextrin. Reaction R11261. No gene is listed for this step.
5) Maltodextrin <=> 1-alpha-D-[(1->4)-alpha-D-Glucosyl](n-1)-alpha-D-glucopyranoside. Reaction R01824. No gene is listed for this step.
6) 1-alpha-D-[(1->4)-alpha-D-Glucosyl](n-1)-alpha-D-glucopyranoside <=> alpha,alpha-Trehalose. Reaction R11256. No gene is listed for this step.

[Further reactions]
L-Glutamate <=> L-Glutamyl-tRNA(Glu). tRNA(Glu) + L-Glutamate + ATP <=> L-Glutamyl-tRNA(Glu) + Diphosphate + AMP (R05578, EC 6.1.1.17). Catalysed by glutamyl-tRNA synthetase: gltX1 (RT761_00546).
Uroporphyrinogen III <=> Coproporphyrinogen III. Uroporphyrinogen III <=> Coproporphyrinogen III + 4 CO2 (R03197, EC 4.1.1.37). Catalysed by uroporphyrinogen decarboxylase: RT761_00323, hemE_3 (RT761_00874), RT761_01232, hemE_8 (RT761_01812), hemE_9 (RT761_02038), RT761_02039.
Hydrogen peroxide <=> Oxygen. 2 Hydrogen peroxide <=> Oxygen + 2 H2O (R00009, EC 1.11.1.6). Catalysed by catalase: katA (RT761_01348).
Glyoxylate + L-Glutamate <=> 2-Oxoglutarate + Glycine. Glycine + 2-Oxoglutarate <=> Glyoxylate + L-Glutamate (R00372, EC 2.6.1.44). Catalysed by alanine-glyoxylate transaminase / serine-glyoxylate transaminase / serine-pyruvate transaminase: pucG (RT761_01153).
Glycine <=> L-Serine. 5,10-Methylenetetrahydrofolate + Glycine + H2O <=> Tetrahydrofolate + L-Serine (R00945, EC 2.1.2.1). Catalysed by glycine hydroxymethyltransferase: glyA (RT761_02161).
L-Serine + Glyoxylate <=> Hydroxypyruvate + Glycine (R00588, EC 2.6.1.45). Catalysed by alanine-glyoxylate transaminase / serine-glyoxylate transaminase / serine-pyruvate transaminase: pucG.
Hydroxypyruvate <=> D-Glycerate. D-Glycerate + NAD+ <=> Hydroxypyruvate + NADH + H+ (R01388, EC 1.1.1.26). Catalysed by glyoxylate reductase: RT761_01017.
Glycine <=> Ammonia. Glycine + Tetrahydrofolate + NAD+ <=> 5,10-Methylenetetrahydrofolate + Ammonia + CO2 + NADH + H+ (R01221, EC 1.4.1.27). Catalysed by glycine cleavage system P protein (glycine dehydrogenase) subunit 1: gcvPA (RT761_01156); glycine cleavage system P protein (glycine dehydrogenase) subunit 2: gcvPB (RT761_01157); dihydrolipoyl dehydrogenase: lpd (RT761_00431); glycine cleavage system T protein (aminomethyltransferase): gcvT (RT761_01154); glycine cleavage system H protein: gcvH_1 (RT761_00430), gcvH_2 (RT761_01155).
Riboflavin <=> FMN. ATP + Riboflavin <=> ADP + FMN (R00549, EC 2.7.1.26). Catalysed by riboflavin kinase / FMN adenylyltransferase: ribF (RT761_02493).
FMN <=> FAD. ATP + FMN <=> Diphosphate + FAD (R00161, EC 2.7.7.2). Catalysed by riboflavin kinase / FMN adenylyltransferase: ribF.
D-Mannose 6-phosphate <=> D-Mannose 1-phosphate (R01818, EC 5.4.2.8). Catalysed by phosphomannomutase / phosphoglucomutase: algC (RT761_01290), glmM (RT761_01964).
D-Mannose 1-phosphate <=> GDP-mannose. GTP + D-Mannose 1-phosphate <=> Diphosphate + GDP-mannose (R00885, EC 2.7.7.13). Catalysed by mannose-1-phosphate guanylyltransferase: rfbM (RT761_01770).
Anthraniloyl-CoA <=> 2-Methylquinolin-4-ol. Anthraniloyl-CoA + 2 Malonyl-CoA <=> 2-Methylquinolin-4-ol + 3 CO2 + 3 CoA (R12049, EC 2.3.1.-). Catalysed by acyl carrier protein: acpP (RT761_00082).
Indoleglycerol phosphate <=> Indole. Indoleglycerol phosphate <=> Indole + D-Glyceraldehyde 3-phosphate (R02340, EC 4.2.1.20). Catalysed by tryptophan synthase alpha chain: trpA; tryptophan synthase beta chain: trpB_3; tryptophan synthase beta chain: trpB_1, trpB_2.
L-Methionine <=> S-Adenosyl-L-methionine. Orthophosphate + Diphosphate + S-Adenosyl-L-methionine <=> ATP + L-Methionine + H2O (R00177, EC 2.5.1.6). Catalysed by S-adenosylmethionine synthetase: metK (RT761_02718).
L-Dihydroanticapsin <=> L-Anticapsin. L-Dihydroanticapsin + NAD+ <=> L-Anticapsin + NADH + H+ (R10917, EC 1.1.1.385). Catalysed by dihydroanticapsin dehydrogenase: bacC_5 (RT761_01341).
Acetyl-CoA + Oxaloacetate <=> Citrate. Citrate + CoA <=> Acetyl-CoA + H2O + Oxaloacetate (R00351, EC 2.3.3.3). Catalysed by citrate (Re)-synthase: RT761_00877.
Chorismate <=> Prephenate (R01715, EC 5.4.99.5). Catalysed by chorismate mutase: aroH (RT761_02528).
Phenylpyruvate <=> L-Phenylalanine. L-Phenylalanine + 2-Oxoglutarate <=> Phenylpyruvate + L-Glutamate (R00694, EC 2.6.1.1, 2.6.1.9). Catalysed by aspartate aminotransferase: RT761_00878, aspC (RT761_01324); histidinol-phosphate aminotransferase: hisC.
L-Ornithine <=> D-Ornithine (R00672, EC 5.1.1.12). Catalysed by ornithine racemase: orr (RT761_02435).
trans,trans-Farnesyl diphosphate <=> di-trans,poly-cis-Undecaprenyl diphosphate. trans,trans-Farnesyl diphosphate + 8 Isopentenyl diphosphate <=> di-trans,poly-cis-Undecaprenyl diphosphate + 8 Diphosphate (R06447, EC 2.5.1.31). Catalysed by undecaprenyl diphosphate synthase: uppS (RT761_02516).
Acyl-carrier protein + Malonyl-CoA <=> Malonyl-[acyl-carrier protein]. Malonyl-CoA + Acyl-carrier protein <=> CoA + Malonyl-[acyl-carrier protein] (R01626, EC 2.3.1.39). Catalysed by [acyl-carrier-protein] S-malonyltransferase: fabD (RT761_00084).
Acetyl-CoA <=> Malonyl-CoA. ATP + Acetyl-CoA + HCO3- <=> ADP + Orthophosphate + Malonyl-CoA (R00742, EC 6.4.1.2). Catalysed by acetyl-CoA carboxylase, biotin carboxylase subunit: accC (RT761_00335).
cis-beta-D-Glucosyl-2-hydroxycinnamate <=> cis-2-Hydroxycinnamate. cis-beta-D-Glucosyl-2-hydroxycinnamate + H2O <=> cis-2-Hydroxycinnamate + D-Glucose (R04998, EC 3.2.1.21). Catalysed by beta-glucosidase: bglA (RT761_02250).
Malonyl-CoA <=> Dodecanoyl-[acyl-carrier protein]. Malonyl-CoA + Acetyl-CoA <=> Dodecanoyl-[acyl-carrier protein] (R11671). Catalysed by 3-oxoacyl-[acyl-carrier protein] reductase: fabG_1 (RT761_00083), cpnA (RT761_00635), fabG_2 (RT761_00656), fabG_3 (RT761_01197); [acyl-carrier-protein] S-malonyltransferase: fabD.
L-Aspartate <=> Oxaloacetate. L-Aspartate + 2-Oxoglutarate <=> Oxaloacetate + L-Glutamate (R00355, EC 2.6.1.1). Catalysed by aspartate aminotransferase: RT761_00878, aspC.
Oxaloacetate <=> Phosphoenolpyruvate. ATP + Oxaloacetate <=> ADP + Phosphoenolpyruvate + CO2 (R00341, EC 4.1.1.49). Catalysed by phosphoenolpyruvate carboxykinase (ATP): pckA (RT761_01977).
Phosphoenolpyruvate + Glycerone <=> Pyruvate + Glycerone phosphate (R01012, EC 2.7.1.121). Catalysed by phosphoenolpyruvate---glycerone phosphotransferase subunit DhaK: dhaK (RT761_00654).

This pathway is Biosynthesis of secondary metabolites - Atribacter laminatus.
KEGG pathway alam01110
Class: Pathway map
